One subsystem of AGORA2 Bacillus cereus BAG2X1 3, a genome-scale metabolic model of Bacillus cereus BAG2X1 3, version 2.01: 13 reactions and 15 genes.

reaction | equation | compartment | EC | gene rule | PMID
3,4-Dihydroxy-2-butanone-4-phosphate synthase | D-ribulose 5-phosphate(2-) => 3,4-dihydroxy-2-butanone 4-phosphate + Formate + proton | cytosol | 4.1.99.12 | 1053181.3.1154_6.peg | -
riboflavin synthase | 4-(1-D-Ribitylamino)-5-aminouracil + 3,4-dihydroxy-2-butanone 4-phosphate => 6,7-Dimethyl-8-(1-D-ribityl)lumazine + 2 Water + hydrogenphosphate | cytosol | 2.5.1.9 | 1053181.3.1153_8.peg | -
riboflavin synthase | 2 6,7-Dimethyl-8-(1-D-ribityl)lumazine => 4-(1-D-Ribitylamino)-5-aminouracil + Riboflavin | cytosol | 2.5.1.9 | 1053181.3.1155_10.peg | -
Riboflavin Kinase | ATP + Riboflavin => ADP + FMN + proton | cytosol | 2.7.1.26 | 1053181.3.1462_17_19.peg | -
FMN Adenylyltransferase | ATP + FMN + proton => Flavin adenine dinucleotide oxidized + Diphosphate | cytosol | 2.7.7.2 | 1053181.3.1462_17_19.peg | -
diaminohydroxyphosphoribosylaminopryrimidine deaminase (25drapp) | 2,5-Diamino-6-(ribosylamino)-4-(3H)-pyrimidinone 5-phosphate + Water + proton => 5-Amino-6-(5-phosphoribosylamino)uracil + Ammonium | cytosol | 3.5.4.26 | 1053181.3.1156_2_5.peg | -
5-amino-6-(5-phosphoribosylamino)uracil reductase | 5-Amino-6-(5-phosphoribosylamino)uracil + proton + Nicotinamide adenine dinucleotide phosphate - reduced => 5-Amino-6-(5-phosphoribitylamino)uracil + Nicotinamide adenine dinucleotide phosphate | cytosol | 1.1.1.193 | 1053181.3.1156_2_5.peg | -
pyrimidine phosphatase | 5-Amino-6-(5-phosphoribitylamino)uracil + Water => 4-(1-D-Ribitylamino)-5-aminouracil + hydrogenphosphate | cytosol | 3.1.3.- | - | -
Ferroxidase | 4 Fe2+ + 4 proton + O2 => 4 Fe3+ + 2 Water | cytosol | 1.16.3.1 | ICY_RS01340 or ICY_RS13875 | -
GTP cyclohydrolase II | GTP + 3 Water => 2,5-Diamino-6-hydroxy-4-(5-phosphoribosylamino)-pyrimidine + Formate + 2 proton + Diphosphate | cytosol | 3.5.4.25 | 1053181.3.1154_6.peg | -
diaminohydroxyphosphoribosylaminopyrimidine deaminase | 2,5-Diamino-6-hydroxy-4-(5-phosphoribosylamino)-pyrimidine + Water + proton => 5-Amino-6-(5-phosphoribosylamino)uracil + Ammonium | cytosol | 3.5.4.26 | ICY_RS05845 and ICY_RS05845 | -
GTP diphosphokinase | ATP + GTP => AMP + Guanosine 3-diphosphate 5-triphosphate + proton | cytosol | 2.7.6.5 | ICY_RS04390 or (WP_000456208.1 or WP_001262794.1 or WP_001081486.1 or ICY_RS04695 or ICY_RS17575) | -
5-Nucleotidase (dTMP) | Water + NMN => hydrogenphosphate + N-Ribosylnicotinamide | cytosol | 3.1.3.35, 3.1.3.5, 3.1.3.89 | ICY_RS05890 | -

Genes: 1053181.3.1156_2_5.peg, 1053181.3.1154_6.peg, ICY_RS05845, ICY_RS01340, ICY_RS13875, 1053181.3.1462_17_19.peg, ICY_RS04390, WP_000456208.1, WP_001262794.1, WP_001081486.1, ICY_RS04695, ICY_RS17575, ICY_RS05890, 1053181.3.1153_8.peg, 1053181.3.1155_10.peg

Subsystem: Vitamin B2 metabolism